tRNA charging in Pseudomonas putida KT2440
Subsystem of prepared_model (Unsaif/metabolic_modelling_advancements), a genome-scale metabolic model of Pseudomonas putida KT2440. It holds 21 reactions and 22 genes.
The model file names no subsystems; reactions are grouped by the subsystem or pathway that their identifiers have in BiGG, VMH, KEGG or MetaCyc, so a group may be only a fragment of its pathway.

1. Arginyl-tRNA synthetase (ARGTRS), EC 6.1.1.19
   L-Arginine + ATP + TRNA(Arg) -> AMP + L-Arginyl-tRNA(Arg) + Diphosphate  (cytosol)
   Genes: argS [PP_5089]

2. Cysteinyl-tRNA synthetase (CYSTRS), EC 6.1.1.16, 6.1.1.15
   ATP + L-Cysteine + TRNA(Cys) -> AMP + L-Cysteinyl-tRNA(Cys) + Diphosphate  (cytosol)
   Genes: cysS [PP_2905]

3. Glutaminyl-tRNA synthetase (GLNTRS), EC 6.1.1.18
   ATP + L-Glutamine + TRNA(Gln) -> AMP + L-Glutaminyl-tRNA(Gln) + Diphosphate  (cytosol)
   Genes: glnS [PP_2904]

4. Glycyl-tRNA synthetase (GLYTRS), EC 6.1.1.14
   ATP + Glycine + TRNA(Gly) -> AMP + Glycyl-tRNA(Gly) + Diphosphate  (cytosol)
   Genes: glyS [PP_0060] and glyQ [PP_0061]

5. Histidyl-tRNA synthetase (HISTRS), EC 6.1.1.21
   ATP + L-Histidine + TRNA(His) -> AMP + L-Histidyl-tRNA(His) + Diphosphate  (cytosol)
   Genes: hisS [PP_0854]

6. Isoleucyl-tRNA synthetase (ILETRS), EC 6.1.1.5
   ATP + L-Isoleucine + TRNA(Ile) -> AMP + L-Isoleucyl-tRNA(Ile) + Diphosphate  (cytosol)
   Genes: ileS [PP_0603]

7. Leucyl-tRNA synthetase (LEUTRS), EC 6.1.1.4
   ATP + L-Leucine + TRNA(Leu) -> AMP + L-Leucyl-tRNA(Leu) + Diphosphate  (cytosol)
   Genes: leuS [PP_4794]

8. Lysyl-tRNA synthetase (LYSTRS), EC 6.1.1.6
   ATP + L-Lysine + TRNA(Lys) -> AMP + L-Lysine-tRNA (Lys) + Diphosphate  (cytosol)
   Genes: lysS [PP_1496]

9. Methionyl-tRNA synthetase (METTRS), EC 6.1.1.10
   ATP + L-Methionine + TRNA(Met) -> AMP + L-Methionyl-tRNA (Met) + Diphosphate  (cytosol)
   Genes: metG [PP_1097]

10. Methionyl-tRNA formyltransferase (FMETTRS), EC 2.1.2.9
   10-Formyltetrahydrofolate + L-Methionyl-tRNA (Met) -> N-Formylmethionyl-tRNA + H+ + 5,6,7,8-Tetrahydrofolate  (cytosol)
   Genes: fmt [PP_0067]

11. Phenylalanyl-tRNA synthetase (PHETRS), EC 6.1.1.20
   ATP + L-Phenylalanine + TRNA(Phe) -> AMP + L-Phenylalanyl-tRNA(Phe) + Diphosphate  (cytosol)
   Genes: pheS [PP_2469] and pheT [PP_2470]

12. Prolyl-tRNA synthetase (PROTRS), EC 6.1.1.15
   ATP + L-Proline + TRNA(Pro) -> AMP + Diphosphate + L-Prolyl-tRNA(Pro)  (cytosol)
   Genes: proS [PP_1205]

13. Seryl-tRNA synthetase (SERTRS), EC 6.1.1.11
   ATP + L-Serine + TRNA(Ser) -> AMP + Diphosphate + L-Seryl-tRNA(Ser)  (cytosol)
   Genes: serS [PP_4000]

14. Seryl-tRNA synthetase (selenocystein) (SERTRS2), EC 6.1.1.11
   ATP + L-Serine + TRNA(SeCys) -> AMP + Diphosphate + L-Seryl-tRNA(Sec)  (cytosol)
   Genes: serS [PP_4000]

15. Selenocysteine synthase (SELCYSS), EC 2.9.1.1
   Selenophosphate + L-Seryl-tRNA(Sec) -> H+ + Phosphate + L-Selenocysteinyl-tRNA(Sec)  (cytosol)
   Genes: selA [PP_0493]

16. Threonyl-tRNA synthetase (THRTRS), EC 6.1.1.3
   ATP + L-Threonine + TRNA(Thr) -> AMP + Diphosphate + L-Threonyl-tRNA(Thr)  (cytosol)
   Genes: thrS [PP_2465]

17. Tryptophanyl-tRNA synthetase (TRPTRS), EC 6.1.1.2
   ATP + TRNA(Trp) + L-Tryptophan -> AMP + Diphosphate + L-Tryptophanyl-tRNA(Trp)  (cytosol)
   Genes: trpS [PP_1311]

18. Tyrosyl-tRNA synthetase (TYRTRS), EC 6.1.1.1
   ATP + TRNA(Tyr) + L-Tyrosine -> AMP + Diphosphate + L-Tyrosyl-tRNA(Tyr)  (cytosol)
   Genes: tyrS [PP_0436]

19. Valyl-tRNA synthetase (VALTRS_copy1), EC 6.1.1.9
   ATP + TRNA(Val) + L-Valine -> AMP + Diphosphate + L-Valyl-tRNA(Val)  (cytosol)
   Genes: valS [PP_0977]

20. Alanyl-tRNA synthetase (ALATRS), EC 6.1.1.7
   L-Alanine + ATP + TRNA(Ala) -> L-Alanyl-tRNA(Ala) + AMP + Diphosphate  (cytosol)
   Genes: alaS [PP_4474]

21. Aspartyl-tRNA synthetase (ASPTRS), EC 6.1.1.12, 6.1.1.23
   L-Aspartate + ATP + TRNA(Asp) -> AMP + L-Aspartyl-tRNA(Asp) + Diphosphate  (cytosol)
   Genes: aspS [PP_1213]

Genes: argS, cysS, fmt, glnS, glyS, glyQ, hisS, ileS, leuS, lysS, metG, pheS, pheT, proS, selA, serS, thrS, trpS, tyrS, valS, alaS, aspS